Path2Models BMID000000142199: Tryptophan metabolism
Organism: Enterococcus faecalis D32
3 reactions and 4 genes.
The model assigns no subsystems; reactions are grouped by the KEGG pathway of their KEGG reaction, so a group may be only a fragment of its pathway. Arrows are two-way because the pipeline did not curate directions.

reaction | equation | compartment | EC | gene rule | PMID
MNXR341_i: Acetyl-CoA:acetyl-CoA C-acetyltransferase | CoA + acetoacetyl-CoA(4-) <=> 2 acetyl-CoA(4-) | intracellular | 2.3.1.16, 2.3.1.9 | EFD32_1176 | -
MNXR46091_i: R02670 | 2 H(+) + 2 hydrogen peroxide + 2 superoxide + Cinnavalininate <=> 2 3-hydroxyanthranilate + 4 dioxygen | intracellular | 1.11.1.21, 1.11.1.6 | EFD32_1337 | -
MNXR55042_i: Indole-3-acetamide amidohydrolase | H2O + indole-3-acetamide <=> NH4(+) + indole-3-acetate | intracellular | 3.5.1.4 | EFD32_0554 or EFD32_2563 | -